Fatty acid biosynthesis in Vesicomyosocius okutanii subsp. Calyptogena okutanii (strain HA)
Subsystem of Path2Models BMID000000141810, a genome-scale metabolic model of Vesicomyosocius okutanii subsp. Calyptogena okutanii (strain HA). It holds 43 reactions and 12 genes.
The model assigns no subsystems; reactions are grouped by the KEGG pathway of their KEGG reaction, so a group may be only a fragment of its pathway. Arrows are two-way because the pipeline did not curate directions.

reaction | equation | compartment | EC | gene rule | PMID
R07765 | H(+) + NADH(2-) + (2E)-Octadecenoyl-[acp] <-> Octadecanoyl-[acyl-carrier protein] + NAD(+) | intracellular | 1.3.1.93 | COSY_0600 | -
Hexadecanoyl-[acyl-carrier protein]:malonyl-CoA C-acyltransferase(decarboxylating, oxoacyl- and enoyl-reducing) | H(+) + NADH(2-) + trans-Hexadec-2-enoyl-[acp] <-> NAD(+) + palmitoyl-[acyl-carrier protein] | intracellular | 1.3.1.9, 2.3.1.86 | COSY_0600 | -
R07762 | CO(2) + 3-Oxostearoyl-[acp] + holo-[acyl-carrier protein] <-> carboxyacetyl-[acyl-carrier protein] + palmitoyl-[acyl-carrier protein] | intracellular | 2.3.1.179, 2.3.1.199, 2.3.1.41 | COSY_0521 or COSY_0900 | -
Hexadecanoyl-[acyl-carrier protein:malonyl-CoA C-acyltransferase(decarboxylating, oxoacyl- and enoyl-reducing and thioester-hydrolysing) | H(+) + trans-Hexadec-2-enoyl-[acp] + NADPH <-> NADP(+) + palmitoyl-[acyl-carrier protein] | intracellular | 1.3.1.10, 2.3.1.85 | COSY_0600 | -
R07763 | H(+) + 3-Oxostearoyl-[acp] + NADPH <-> 3-Hydroxyoctadecanoyl-[acp] + NADP(+) | intracellular | 1.1.1.100 | COSY_0822 | -
R07764 | H2O + (2E)-Octadecenoyl-[acp] <-> 3-Hydroxyoctadecanoyl-[acp] | intracellular | 4.2.1.134 | COSY_0509 | -
(3R)-3-Hydroxypalmitoyl-[acyl-carrier-protein]:NADP+ oxidoreductase | H(+) + 3-oxopalmitoyl-[acyl-carrier protein] + NADPH <-> (3R)-3-Hydroxypalmitoyl-[acyl-carrier protein] + NADP(+) | intracellular | 1.1.1.100, 2.3.1.85, 2.3.1.86 | COSY_0822 | -
(3R)-3-Hydroxypalmitoyl-[acyl-carrier-protein] hydro-lyase | H2O + trans-Hexadec-2-enoyl-[acp] <-> (3R)-3-Hydroxypalmitoyl-[acyl-carrier protein] | intracellular | 2.3.1.85, 2.3.1.86, 4.2.1.59, 4.2.1.61 | COSY_0509 or COSY_0899 | -
(3R)-3-Hydroxytetradecanoyl-[acyl-carrier-protein]:NADP+ oxidoreductase | H(+) + 3-Oxotetradecanoyl-[acp] + NADPH <-> (3R)-3-Hydroxytetradecanoyl-[acyl-carrier protein] + NADP(+) | intracellular | 1.1.1.100, 2.3.1.85, 2.3.1.86 | COSY_0822 | -
(3R)-3-Hydroxypalmitoyl-[acyl-carrier-protein] hydro-lyase | H2O + trans-Tetradec-2-enoyl-[acp] <-> (3R)-3-Hydroxytetradecanoyl-[acyl-carrier protein] | intracellular | 2.3.1.85, 2.3.1.86, 4.2.1.59, 4.2.1.61 | COSY_0509 or COSY_0899 | -
(3R)-3-Hydroxydodecanoyl-[acyl-carrier-protein]:NADP+ oxidoreductase | H(+) + 3-Oxododecanoyl-[acp] + NADPH <-> (R)-3-Hydroxydodecanoyl-[acp] + NADP(+) | intracellular | 1.1.1.100, 2.3.1.85, 2.3.1.86 | COSY_0822 | -
(3R)-3-Hydroxybutanoyl-[acyl-carrier-protein] hydro-lyase | H2O + trans-Dodec-2-enoyl-[acp] <-> (R)-3-Hydroxydodecanoyl-[acp] | intracellular | 2.3.1.85, 2.3.1.86, 4.2.1.58, 4.2.1.59, 4.2.1.60, 4.2.1.61 | COSY_0509 or COSY_0899 | -
(3R)-3-Hydroxydecanoyl-[acyl-carrier-protein]:NADP+ oxidoreductase | H(+) + 3-Oxodecanoyl-[acp] + NADPH <-> (3R)-3-Hydroxydecanoyl-[acyl-carrier protein] + NADP(+) | intracellular | 1.1.1.100, 2.3.1.85, 2.3.1.86 | COSY_0822 | -
(3R)-3-Hydroxybutanoyl-[acyl-carrier-protein] hydro-lyase | H2O + trans-Dec-2-enoyl-[acp] <-> (3R)-3-Hydroxydecanoyl-[acyl-carrier protein] | intracellular | 2.3.1.85, 2.3.1.86, 4.2.1.58, 4.2.1.59, 4.2.1.60, 4.2.1.61 | COSY_0509 or COSY_0899 | -
(3R)-3-Hydroxyoctanoyl-[acyl-carrier-protein]:NADP+ oxidoreductase | H(+) + 3-Oxooctanoyl-[acp] + NADPH <-> (3R)-3-Hydroxyoctanoyl-[acyl-carrier protein] + NADP(+) | intracellular | 1.1.1.100, 2.3.1.85, 2.3.1.86 | COSY_0822 | -
(3R)-3-Hydroxybutanoyl-[acyl-carrier-protein] hydro-lyase | H2O + trans-Oct-2-enoyl-[acp] <-> (3R)-3-Hydroxyoctanoyl-[acyl-carrier protein] | intracellular | 2.3.1.85, 2.3.1.86, 4.2.1.58, 4.2.1.59, 4.2.1.61 | COSY_0509 or COSY_0899 | -
(3R)-3-Hydroxyhexanoyl-[acyl-carrier-protein]:NADP+ oxidoreductase | H(+) + 3-Oxohexanoyl-[acp] + NADPH <-> (R)-3-Hydroxyhexanoyl-[acp] + NADP(+) | intracellular | 1.1.1.100, 2.3.1.85, 2.3.1.86 | COSY_0822 | -
(3R)-3-Hydroxybutanoyl-[acyl-carrier-protein] hydro-lyase | H2O + trans-Hex-2-enoyl-[acp] <-> (R)-3-Hydroxyhexanoyl-[acp] | intracellular | 2.3.1.85, 2.3.1.86, 4.2.1.58, 4.2.1.59 | COSY_0509 or COSY_0899 | -
(3R)-3-Hydroxybutanoyl-[acyl-carrier protein]:NADP+ oxidoreductase | H(+) + acetoacetyl-[acyl-carrier protein] + NADPH <-> NADP(+) + (3R)-3-Hydroxybutanoyl-[acyl-carrier protein] | intracellular | 1.1.1.100, 2.3.1.85, 2.3.1.86 | COSY_0822 | -
(3R)-3-Hydroxybutanoyl-[acyl-carrier-protein] hydro-lyase | H2O + But-2-enoyl-[acyl-carrier protein] <-> (3R)-3-Hydroxybutanoyl-[acyl-carrier protein] | intracellular | 4.2.1.58, 4.2.1.59 | COSY_0509 or COSY_0899 | -
Tetradecanoyl-[acyl-carrier protein]:malonyl-CoA C-acyltransferase(decarboxylating, oxoacyl- and enoyl-reducing and thioester-hydrolysing) | H(+) + trans-Tetradec-2-enoyl-[acp] + NADPH <-> NADP(+) + myristoyl-[acyl-carrier protein] | intracellular | 1.3.1.10, 2.3.1.85 | COSY_0600 | -
Tetradecanoyl-[acyl-carrier protein]:malonyl-[acyl-carrier-protein] C-acyltransferase (decarboxylating) | CO(2) + 3-oxopalmitoyl-[acyl-carrier protein] + holo-[acyl-carrier protein] <-> carboxyacetyl-[acyl-carrier protein] + myristoyl-[acyl-carrier protein] | intracellular | 2.3.1.179, 2.3.1.180, 2.3.1.41, 2.3.1.85, 2.3.1.86 | COSY_0521 or COSY_0900 | -
Acyl-[acyl-carrier-protein]:malonyl-[acyl-carrier-protein] C-acyltransferase (decarboxylating) | acetyl-[acyl-carrier protein] + carboxyacetyl-[acyl-carrier protein] <-> acetoacetyl-[acyl-carrier protein] + CO(2) + holo-[acyl-carrier protein] | intracellular | 2.3.1.179, 2.3.1.180, 2.3.1.41, 2.3.1.85, 2.3.1.86 | COSY_0446 or COSY_0900 or COSY_0521 | -
acetyl-CoA:[acyl-carrier-protein] S-acetyltransferase | CoA + acetyl-[acyl-carrier protein] <-> acetyl-CoA(4-) + holo-[acyl-carrier protein] | intracellular | 2.3.1.179, 2.3.1.180, 2.3.1.38, 2.3.1.41, 2.3.1.85, 2.3.1.86 | COSY_0446 | -
dodecanoyl-[acyl-carrier-protein]:malonyl-[acyl-carrier-protein] C-acyltransferase (decarboxylating) | CO(2) + 3-Oxotetradecanoyl-[acp] + holo-[acyl-carrier protein] <-> carboxyacetyl-[acyl-carrier protein] + a dodecanoyl-[acp] | intracellular | 2.3.1.179, 2.3.1.180, 2.3.1.41, 2.3.1.85, 2.3.1.86 | COSY_0521 or COSY_0900 | -
Dodecanoyl-[acyl-carrier protein]:malonyl-CoA C-acyltransferase(decarboxylating, oxoacyl- and enoyl-reducing) | H(+) + NADH(2-) + trans-Dodec-2-enoyl-[acp] <-> a dodecanoyl-[acp] + NAD(+) | intracellular | 1.3.1.9, 2.3.1.86 | COSY_0600 | -
Dodecanoyl-[acyl-carrier protein]: malonyl-CoA C-acyltransferase(decarboxylating, oxoacyl- and enoyl-reducing and thioester-hydrolysing) | H(+) + trans-Dodec-2-enoyl-[acp] + NADPH <-> NADP(+) + a dodecanoyl-[acp] | intracellular | 1.3.1.10, 2.3.1.85 | COSY_0600 | -
Dodecanoyl-[acyl-carrier-protein] hydrolase | H2O + a dodecanoyl-[acp] <-> H(+) + laurate + holo-[acyl-carrier protein] | intracellular | 3.1.2.14, 3.1.2.21 | - | -
Decanoyl-[acyl-carrier protein]:malonyl-[acyl-carrier-protein] C-acyltransferase (decarboxylating) | CO(2) + 3-Oxododecanoyl-[acp] + holo-[acyl-carrier protein] <-> decanoyl-[acyl-carrier protein] + carboxyacetyl-[acyl-carrier protein] | intracellular | 2.3.1.179, 2.3.1.180, 2.3.1.41, 2.3.1.85, 2.3.1.86 | COSY_0521 or COSY_0900 | -
Decanoyl-[acyl-carrier protein]:malonyl-CoA C-acyltransferase(decarboxylating, oxoacyl- and enoyl-reducing) | H(+) + NADH(2-) + trans-Dec-2-enoyl-[acp] <-> decanoyl-[acyl-carrier protein] + NAD(+) | intracellular | 1.3.1.9, 2.3.1.86 | COSY_0600 | -
Decanoyl-[acyl-carrier protein]:malonyl-CoA C-acyltransferase(decarboxylating, oxoacyl- and enoyl-reducing and thioester-hydrolysing) | H(+) + trans-Dec-2-enoyl-[acp] + NADPH <-> decanoyl-[acyl-carrier protein] + NADP(+) | intracellular | 1.3.1.10, 2.3.1.85 | COSY_0600 | -
Octanoyl-[acyl-carrier protein]:malonyl-CoA C-acyltransferase(decarboxylating, oxoacyl- and enoyl-reducing and thioester-hydrolysing) | H(+) + trans-Oct-2-enoyl-[acp] + NADPH <-> NADP(+) + octanoyl-[acyl-carrier protein] | intracellular | 1.3.1.10, 2.3.1.85 | COSY_0600 | -
Hexanoyl-[acyl-carrier protein]:oxoacyl- and enoyl-reducing and thioester-hydrolysing) | H(+) + trans-Hex-2-enoyl-[acp] + NADPH <-> Hexanoyl-[acp] + NADP(+) | intracellular | 1.3.1.10, 2.3.1.85 | COSY_0600 | -
hexanoyl-[acyl-carrier protein]:malonyl-[acyl-carrier-protein] C-acyltransferase (decarboxylating) | CO(2) + 3-Oxooctanoyl-[acp] + holo-[acyl-carrier protein] <-> carboxyacetyl-[acyl-carrier protein] + Hexanoyl-[acp] | intracellular | 2.3.1.179, 2.3.1.180, 2.3.1.41, 2.3.1.85, 2.3.1.86 | COSY_0521 or COSY_0900 | -
Hexanoyl-[acyl-carrier protein]:malonyl-CoA C-acyltransferase(decarboxylating, oxoacyl- and enoyl-reducing) | H(+) + NADH(2-) + trans-Hex-2-enoyl-[acp] <-> Hexanoyl-[acp] + NAD(+) | intracellular | 1.3.1.9, 2.3.1.86 | COSY_0600 | -
Tetradecanoyl-[acyl-carrier protein]:malonyl-CoA C-acyltransferase(decarboxylating, oxoacyl- and enoyl-reducing) | H(+) + NADH(2-) + trans-Tetradec-2-enoyl-[acp] <-> myristoyl-[acyl-carrier protein] + NAD(+) | intracellular | 1.3.1.9, 2.3.1.86 | COSY_0600 | -
Octanoyl-[acyl-carrier protein]:malonyl-CoA C-acyltransferase(decarboxylating, oxoacyl- and enoyl-reducing) | H(+) + NADH(2-) + trans-Oct-2-enoyl-[acp] <-> NAD(+) + octanoyl-[acyl-carrier protein] | intracellular | 1.3.1.9, 2.3.1.86 | COSY_0600 | -
Butyryl-[acyl-carrier protein]:malonyl-CoA C-acyltransferase(decarboxylating, oxoacyl- and enoyl-reducing) | H(+) + NADH(2-) + But-2-enoyl-[acyl-carrier protein] <-> Butyryl-[acp] + NAD(+) | intracellular | 1.3.1.9, 2.3.1.86 | COSY_0600 | -
butyryl-[acyl-carrier protein]:malonyl-[acyl-carrier-protein] C-acyltransferase (decarboxylating) | CO(2) + 3-Oxohexanoyl-[acp] + holo-[acyl-carrier protein] <-> carboxyacetyl-[acyl-carrier protein] + Butyryl-[acp] | intracellular | 2.3.1.179, 2.3.1.180, 2.3.1.41, 2.3.1.85, 2.3.1.86 | COSY_0521 or COSY_0900 | -
Butyryl-[acyl-carrier protein]:malonyl-CoA C-acyltransferase(decarboxylating, oxoacyl- and enoyl-reducing and thioester-hydrolysing) | H(+) + But-2-enoyl-[acyl-carrier protein] + NADPH <-> Butyryl-[acp] + NADP(+) | intracellular | 1.3.1.10 | COSY_0600 | -
Octanoyl-[acyl-carrier protein]:malonyl-[acyl-carrier-protein] C-acyltransferase (decarboxylating) | CO(2) + 3-Oxodecanoyl-[acp] + holo-[acyl-carrier protein] <-> carboxyacetyl-[acyl-carrier protein] + octanoyl-[acyl-carrier protein] | intracellular | 2.3.1.179, 2.3.1.180, 2.3.1.41, 2.3.1.85, 2.3.1.86 | COSY_0521 or COSY_0900 | -
Malonyl-CoA:[acyl-carrier-protein] S-malonyltransferase | CoA + carboxyacetyl-[acyl-carrier protein] <-> malonyl-CoA(5-) + holo-[acyl-carrier protein] | intracellular | 2.3.1.0, 2.3.1.39, 2.3.1.85, 2.3.1.86 | COSY_0823 | -
Acetyl-CoA:carbon-dioxide ligase (ADP-forming) | H(+) + malonyl-CoA(5-) + ADP + phosphate <-> acetyl-CoA(4-) + ATP + bicarbonate | intracellular | 6.4.1.2 | COSY_0127 or COSY_0926 or COSY_0958 or COSY_0959 | -

Genes: COSY_0600, COSY_0509, COSY_0521, COSY_0900, COSY_0822, COSY_0446, COSY_0899, COSY_0823, COSY_0127, COSY_0926, COSY_0958, COSY_0959